# Degradation of flavonoids - Enterobacter ludwigii EN-119
KEGG pathway elg00946
Organism: Enterobacter ludwigii EN-119 (Prokaryotes > Bacteria > Enterobacteria > Enterobacter)
Projected from a reference pathway through KEGG orthologs, so not all of it need apply to this organism.
Class: Metabolism > Biosynthesis of other secondary metabolites

Reactions
- Daidzin => Daidzein. Daidzin + H2O <=> Daidzein + beta-D-Glucose (R13051, EC 3.2.1.21). Catalysed by beta-glucosidase: BH714_11280; beta-glucosidase: BH714_10845.
- Genistin => Genistein. Genistin + H2O <=> Genistein + beta-D-Glucose (R13052, EC 3.2.1.21). Catalysed by beta-glucosidase: BH714_11280; beta-glucosidase: BH714_10845.
- Isoquercitrin => Quercetin. Isoquercitrin + H2O <=> Quercetin + beta-D-Glucose (R13065, EC 3.2.1.21). Catalysed by beta-glucosidase: BH714_11280; beta-glucosidase: BH714_10845.
- Naringenin 7-O-beta-D-glucoside => Naringenin. Naringenin 7-O-beta-D-glucoside + H2O <=> Naringenin + beta-D-Glucose (R13081, EC 3.2.1.21). Catalysed by beta-glucosidase: BH714_11280; beta-glucosidase: BH714_10845.
